Pyrimidine catabolism in Enterococcus faecalis TX0102
Subsystem of AGORA2 Enterococcus faecalis TX0102, a genome-scale metabolic model of Enterococcus faecalis TX0102, version 2.01. It holds 20 reactions and 22 genes.

1. ATP:2-deoxy-5-hydroxymethylcytidine-5-diphosphate phosphotransferase (2DOHMC5DPT)
   2-Deoxy-5-hydroxymethylcytidine-5-diphosphate + ATP <=> 2-Deoxy-5-hydroxymethylcytidine-5-triphosphate + ADP  (cytosol)
   Genes: WP_002381321.1

2. Cytosine Deaminase (CSND), EC 3.5.4.1
   cytosine + H2O + H+ => Ammonium + uracil  (cytosol)
   Genes: HMPREF9504_RS13150 or HMPREF9504_RS08755 or HMPREF9504_RS13155 or HMPREF9504_RS08700

3. Pyrimidine-Nucleoside Phosphorylase (Uracil) (PYNP2r), EC 2.4.2.2, 2.4.2.3
   phosphate + Uridine <=> alpha-D-Ribose 1-phosphate + uracil  (cytosol)
   Genes: HMPREF9504_RS11415 or WP_002356165.1

4. pyrimidine nucleoside phosphorylase cytosine (PYNP1r), EC 2.4.2.2
   cytosine + alpha-D-Ribose 1-phosphate <=> Cytidine + phosphate  (cytosol)
   Genes: HMPREF9504_RS11415 or WP_002356165.1

5. Cytidine Deaminase (CYTD), EC 3.5.4.5
   Cytidine + H2O + H+ => Ammonium + Uridine  (cytosol)
   Genes: (HMPREF9504_RS11425 or WP_002356167.1) or HMPREF9504_RS12265

6. dCMP deaminase irreversible (DCMPDAi)
   dCMP + H2O + H+ => dUMP + Ammonium  (cytosol)
   Genes: HMPREF9504_RS15910

7. 5-Nucleotidase (dUMP) (NTD1), EC 3.1.3.5, 3.1.3.89
   dUMP + H2O => Deoxyuridine + phosphate  (cytosol)
   Genes: WP_002392521.1 or HMPREF9504_RS11045

8. dCTP aminohydrolase (dUMP-forming) (DCTPAH)
   dCTP + 2 H2O => dUMP + Ammonium + Diphosphate  (cytosol)
   Genes: HMPREF9504_RS11425 or WP_002356167.1

9. NAD dependent dihydoorotic acid dehydrogenase (DHORDnad)
   (S)-dihydroorotate + NAD+ => H+ + NADH + Orotate  (cytosol)
   Genes: 749501.3.730_11.peg or 749501.3.731_10.peg

10. Dihydropyrimidinase (5, 6-Dihydrouracil) (DHPM1), EC 3.5.2.2
   5,6-dihydrouracil + H2O => N-carbamoyl-beta-alaninate + H+  (cytosol)
   Genes: WP_002356588.1 or HMPREF9504_RS16320

11. DUTP Diphosphatase (DUTPDP), EC 3.6.1.-, 3.6.1.23, 3.6.1.9
   dUTP + H2O => dUMP + H+ + Diphosphate  (cytosol)
   Genes: HMPREF9504_RS10955 or (WP_002356708.1 or HMPREF9504_RS15870)

12. 5-Methylcytosine aminohydrolase (MCSNAH1r), EC 3.5.4.1
   5-Methylcytosine + H2O + H+ => Ammonium + Thymine  (cytosol)
   Genes: HMPREF9504_RS08700 or HMPREF9504_RS08755 or HMPREF9504_RS13155 or HMPREF9504_RS13150

13. 5, 6-Dihydrothymine:NAD+ Oxidoreductase (r0330), EC 1.3.1.1
   H+ + NADH + Thymine => 5,6-dihydrothymine + NAD+  (cytosol)
   Genes: HMPREF9504_RS06165 or WP_002357581.1

14. Dihydropyrimidinase (Dihydrothymine) (DHPM2), EC 3.5.2.2
   5,6-dihydrothymine + H2O => 3-Ureidoisobutyrate + H+  (cytosol)
   Genes: WP_002356588.1 or HMPREF9504_RS16320

15. 5-Nucleotidase (UMP) (NTD2), EC 3.1.3.5
   H2O + UMP => phosphate + Uridine  (cytosol)
   Genes: HMPREF9504_RS11045 or WP_002392521.1

16. 5-Nucleotidase (dCMP) (NTD3), EC 3.1.3.5, 3.1.3.89
   dCMP + H2O => Deoxycytidine + phosphate  (cytosol)
   Genes: HMPREF9504_RS11045 or WP_002392521.1

17. Deoxycytidine Deaminase (DCYTD), EC 3.5.4.5
   Deoxycytidine + H2O + H+ => Deoxyuridine + Ammonium  (cytosol)
   Genes: (WP_002356167.1 or HMPREF9504_RS11425) or HMPREF9504_RS12265

18. 5-Nucleotidase (CMP) (NTD4), EC 3.1.3.5, 3.1.3.91
   CMP + H2O => Cytidine + phosphate  (cytosol)
   Genes: HMPREF9504_RS11045 or WP_002392521.1

19. 5-Nucleotidase (dTMP) (NTD5), EC 3.1.3.35, 3.1.3.5, 3.1.3.89
   dTMP + H2O => phosphate + Thymidine  (cytosol)
   Genes: HMPREF9504_RS11045 or WP_002392521.1

20. 5, 6-Dihydrouracil:NAD+ Oxidoreductase (r0236), EC 1.3.1.1
   5,6-dihydrouracil + NAD+ => H+ + NADH + uracil  (cytosol)
   Genes: HMPREF9504_RS06165 or WP_002357581.1